Reactions with no subsystem in an organism or community that the file does not name (part 51 of 106)
Subsystem of modelKMX_PH20 (edkerk/pcSecYeastSpecies), a genome-scale metabolic model of an organism or community that the file does not name. It holds 17129 reactions and 738 genes.

11003. r_0641_3_rvs_complex_formation
   KLMA 80306 folding => r 0641 3 rvs complex  (cytoplasm)

11004. r_0641_6_fwd_complex_formation
   KLMA 50315 folding => r 0641 6 fwd complex  (cytoplasm)

11005. r_0641_6_rvs_complex_formation
   KLMA 50315 folding => r 0641 6 rvs complex  (cytoplasm)

11006. r_0642_complex_formation
   KLMA 30449 folding => r 0642 complex  (cytoplasm)

11007. r_0643_1_fwd_complex_formation
   KLMA 80406 folding => r 0643 1 fwd complex  (cytoplasm)

11008. r_0643_1_rvs_complex_formation
   KLMA 80406 folding => r 0643 1 rvs complex  (cytoplasm)

11009. r_0643_2_fwd_complex_formation
   KLMA 40510 folding => r 0643 2 fwd complex  (cytoplasm)

11010. r_0643_2_rvs_complex_formation
   KLMA 40510 folding => r 0643 2 rvs complex  (cytoplasm)

11011. r_0645_complex_formation
   KLMA 30557 folding => r 0645 complex  (cytoplasm)

11012. r_0646_complex_formation
   KLMA 30687 folding => r 0646 complex  (cytoplasm)

11013. r_0648_complex_formation
   KLMA 80050 folding => r 0648 complex  (cytoplasm)

11014. r_0649_1_fwd_complex_formation
   KLMA 20354 folding => r 0649 1 fwd complex  (cytoplasm)

11015. r_0649_1_rvs_complex_formation
   KLMA 20354 folding => r 0649 1 rvs complex  (cytoplasm)

11016. r_0649_2_fwd_complex_formation
   KLMA 80406 folding => r 0649 2 fwd complex  (cytoplasm)

11017. r_0649_2_rvs_complex_formation
   KLMA 80406 folding => r 0649 2 rvs complex  (cytoplasm)

11018. r_0650_1_fwd_complex_formation
   KLMA 20153 folding => r 0650 1 fwd complex  (cytoplasm)

11019. r_0650_1_rvs_complex_formation
   KLMA 20153 folding => r 0650 1 rvs complex  (cytoplasm)

11020. r_0651_1_fwd_complex_formation
   KLMA 20153 folding => r 0651 1 fwd complex  (cytoplasm)

11021. r_0651_1_rvs_complex_formation
   KLMA 20153 folding => r 0651 1 rvs complex  (cytoplasm)

11022. r_0652_2_complex_formation
   KLMA 10677 folding => r 0652 2 complex  (cytoplasm)

11023. r_0652_3_complex_formation
   KLMA 50076 folding => r 0652 3 complex  (cytoplasm)

11024. r_0653_complex_formation
   KLMA 80348 folding => r 0653 complex  (cytoplasm)

11025. r_0655_complex_formation
   KLMA 10677 folding => r 0655 complex  (cytoplasm)

11026. r_0656_complex_formation
   KLMA 40510 folding => r 0656 complex  (cytoplasm)

11027. r_0657_complex_formation
   KLMA 30225 folding => r 0657 complex  (cytoplasm)

11028. r_0659_1_complex_formation
   KLMA 80294 folding => r 0659 1 complex  (cytoplasm)

11029. r_0659_2_complex_formation
   KLMA 50519 folding => r 0659 2 complex  (cytoplasm)

11030. r_0660_fwd_complex_formation
   KLMA 40301 folding => r 0660 fwd complex  (cytoplasm)

11031. r_0660_rvs_complex_formation
   KLMA 40301 folding => r 0660 rvs complex  (cytoplasm)

11032. r_0661_1_complex_formation
   KLMA 20354 folding => r 0661 1 complex  (cytoplasm)

11033. r_0661_2_complex_formation
   KLMA 80406 folding => r 0661 2 complex  (cytoplasm)

11034. r_0662_1_fwd_complex_formation
   KLMA 20153 folding => r 0662 1 fwd complex  (cytoplasm)

11035. r_0662_1_rvs_complex_formation
   KLMA 20153 folding => r 0662 1 rvs complex  (cytoplasm)

11036. r_0663_1_complex_formation
   KLMA 20153 folding => r 0663 1 complex  (cytoplasm)

11037. r_0664_1_complex_formation
   KLMA 80294 folding => r 0664 1 complex  (cytoplasm)

11038. r_0664_2_complex_formation
   KLMA 50519 folding => r 0664 2 complex  (cytoplasm)

11039. r_0665_complex_formation
   KLMA 40510 folding => r 0665 complex  (cytoplasm)

11040. r_0666_complex_formation
   KLMA 40510 folding => r 0666 complex  (cytoplasm)

11041. r_0667_complex_formation
   KLMA 80348 folding => r 0667 complex  (cytoplasm)

11042. r_0668_fwd_complex_formation
   KLMA 50452 folding => r 0668 fwd complex  (cytoplasm)

11043. r_0668_rvs_complex_formation
   KLMA 50452 folding => r 0668 rvs complex  (cytoplasm)

11044. r_0669_2_complex_formation
   KLMA 10677 folding => r 0669 2 complex  (cytoplasm)

11045. r_0669_3_complex_formation
   KLMA 50076 folding => r 0669 3 complex  (cytoplasm)

11046. r_0672_fwd_complex_formation
   KLMA 60082 folding => r 0672 fwd complex  (cytoplasm)

11047. r_0672_rvs_complex_formation
   KLMA 60082 folding => r 0672 rvs complex  (cytoplasm)

11048. r_0673_fwd_complex_formation
   KLMA 10705 folding => r 0673 fwd complex  (cytoplasm)

11049. r_0673_rvs_complex_formation
   KLMA 10705 folding => r 0673 rvs complex  (cytoplasm)

11050. r_0674_fwd_complex_formation
   KLMA 10705 folding => r 0674 fwd complex  (cytoplasm)

11051. r_0674_rvs_complex_formation
   KLMA 10705 folding => r 0674 rvs complex  (cytoplasm)

11052. r_0675_fwd_complex_formation
   KLMA 10705 folding => r 0675 fwd complex  (cytoplasm)

11053. r_0675_rvs_complex_formation
   KLMA 10705 folding => r 0675 rvs complex  (cytoplasm)

11054. r_0676_1_fwd_complex_formation
   KLMA 20153 folding => r 0676 1 fwd complex  (cytoplasm)

11055. r_0676_1_rvs_complex_formation
   KLMA 20153 folding => r 0676 1 rvs complex  (cytoplasm)

11056. r_0677_2_fwd_complex_formation
   KLMA 20637 folding => r 0677 2 fwd complex  (cytoplasm)

11057. r_0677_2_rvs_complex_formation
   KLMA 20637 folding => r 0677 2 rvs complex  (cytoplasm)

11058. r_0678_fwd_complex_formation
   KLMA 10514 folding => r 0678 fwd complex  (cytoplasm)

11059. r_0678_rvs_complex_formation
   KLMA 10514 folding => r 0678 rvs complex  (cytoplasm)

11060. r_0679_fwd_complex_formation
   KLMA 10514 folding => r 0679 fwd complex  (cytoplasm)

11061. r_0679_rvs_complex_formation
   KLMA 10514 folding => r 0679 rvs complex  (cytoplasm)

11062. r_0680_fwd_complex_formation
   KLMA 10514 folding => r 0680 fwd complex  (cytoplasm)

11063. r_0680_rvs_complex_formation
   KLMA 10514 folding => r 0680 rvs complex  (cytoplasm)

11064. r_0681_fwd_complex_formation
   KLMA 10514 folding => r 0681 fwd complex  (cytoplasm)

11065. r_0681_rvs_complex_formation
   KLMA 10514 folding => r 0681 rvs complex  (cytoplasm)

11066. r_0682_fwd_complex_formation
   KLMA 10514 folding => r 0682 fwd complex  (cytoplasm)

11067. r_0682_rvs_complex_formation
   KLMA 10514 folding => r 0682 rvs complex  (cytoplasm)

11068. r_0683_fwd_complex_formation
   KLMA 10514 folding => r 0683 fwd complex  (cytoplasm)

11069. r_0683_rvs_complex_formation
   KLMA 10514 folding => r 0683 rvs complex  (cytoplasm)

11070. r_0684_fwd_complex_formation
   KLMA 60029 folding => r 0684 fwd complex  (cytoplasm)

11071. r_0684_rvs_complex_formation
   KLMA 60029 folding => r 0684 rvs complex  (cytoplasm)

11072. r_0685_fwd_complex_formation
   KLMA 60029 folding => r 0685 fwd complex  (cytoplasm)

11073. r_0685_rvs_complex_formation
   KLMA 60029 folding => r 0685 rvs complex  (cytoplasm)

11074. r_0686_fwd_complex_formation
   KLMA 60029 folding => r 0686 fwd complex  (cytoplasm)

11075. r_0686_rvs_complex_formation
   KLMA 60029 folding => r 0686 rvs complex  (cytoplasm)

11076. r_0694_complex_formation
   KLMA 50431 folding => r 0694 complex  (cytoplasm)

11077. r_0695_complex_formation
   KLMA 50431 folding => r 0695 complex  (cytoplasm)

11078. r_0696_complex_formation
   KLMA 20483 folding => r 0696 complex  (cytoplasm)

11079. r_0697_complex_formation
   KLMA 20483 folding => r 0697 complex  (cytoplasm)

11080. r_0698_1_complex_formation
   KLMA 50402 folding => r 0698 1 complex  (cytoplasm)

11081. r_0699_1_complex_formation
   KLMA 50402 folding => r 0699 1 complex  (cytoplasm)

11082. r_0700_complex_formation
   KLMA 20483 folding => r 0700 complex  (cytoplasm)

11083. r_0701_1_complex_formation
   KLMA 80369 folding => r 0701 1 complex  (cytoplasm)

11084. r_0702_1_complex_formation
   KLMA 70017 folding => r 0702 1 complex  (cytoplasm)

11085. r_0703_fwd_complex_formation
   KLMA 50154 folding => r 0703 fwd complex  (cytoplasm)

11086. r_0703_rvs_complex_formation
   KLMA 50154 folding => r 0703 rvs complex  (cytoplasm)

11087. r_0704_fwd_complex_formation
   KLMA 50154 folding => r 0704 fwd complex  (cytoplasm)

11088. r_0704_rvs_complex_formation
   KLMA 50154 folding => r 0704 rvs complex  (cytoplasm)

11089. r_0705_fwd_complex_formation
   KLMA 20483 folding => r 0705 fwd complex  (cytoplasm)

11090. r_0705_rvs_complex_formation
   KLMA 20483 folding => r 0705 rvs complex  (cytoplasm)

11091. r_0714_1_complex_formation
   KLMA 10771 folding => r 0714 1 complex  (cytoplasm)

11092. r_0715_1_complex_formation
   KLMA 10771 folding => r 0715 1 complex  (cytoplasm)

11093. r_0717_fwd_complex_formation
   KLMA 20431 folding => r 0717 fwd complex  (cytoplasm)

11094. r_0717_rvs_complex_formation
   KLMA 20431 folding => r 0717 rvs complex  (cytoplasm)

11095. r_0718_fwd_complex_formation
   KLMA 40016 folding => r 0718 fwd complex  (cytoplasm)

11096. r_0718_rvs_complex_formation
   KLMA 40016 folding => r 0718 rvs complex  (cytoplasm)

11097. r_0719_complex_formation
   KLMA 80299 folding => r 0719 complex  (cytoplasm)

11098. r_0722_complex_formation
   KLMA 80299 folding => r 0722 complex  (cytoplasm)

11099. r_0723_fwd_complex_formation
   KLMA 80299 folding => r 0723 fwd complex  (cytoplasm)

11100. r_0723_rvs_complex_formation
   KLMA 80299 folding => r 0723 rvs complex  (cytoplasm)

11101. r_0726_fwd_complex_formation
   KLMA 80299 folding => r 0726 fwd complex  (cytoplasm)

11102. r_0726_rvs_complex_formation
   KLMA 80299 folding => r 0726 rvs complex  (cytoplasm)

11103. r_0727_fwd_complex_formation
   KLMA 80299 folding => r 0727 fwd complex  (cytoplasm)

11104. r_0727_rvs_complex_formation
   KLMA 80299 folding => r 0727 rvs complex  (cytoplasm)

11105. r_0728_complex_formation
   KLMA 10537 folding => r 0728 complex  (cytoplasm)

11106. r_0729_1_fwd_complex_formation
   KLMA 20447 folding => r 0729 1 fwd complex  (cytoplasm)

11107. r_0729_1_rvs_complex_formation
   KLMA 20447 folding => r 0729 1 rvs complex  (cytoplasm)

11108. r_0729_3_fwd_complex_formation
   KLMA 60442 folding => r 0729 3 fwd complex  (cytoplasm)

11109. r_0729_3_rvs_complex_formation
   KLMA 60442 folding => r 0729 3 rvs complex  (cytoplasm)

11110. r_0729_6_fwd_complex_formation
   KLMA 10511 folding => r 0729 6 fwd complex  (cytoplasm)

11111. r_0729_6_rvs_complex_formation
   KLMA 10511 folding => r 0729 6 rvs complex  (cytoplasm)

11112. r_0729_7_fwd_complex_formation
   KLMA 30450 folding => r 0729 7 fwd complex  (cytoplasm)

11113. r_0729_7_rvs_complex_formation
   KLMA 30450 folding => r 0729 7 rvs complex  (cytoplasm)

11114. r_0730_1_fwd_complex_formation
   KLMA 20447 folding => r 0730 1 fwd complex  (cytoplasm)

11115. r_0730_1_rvs_complex_formation
   KLMA 20447 folding => r 0730 1 rvs complex  (cytoplasm)

11116. r_0730_3_fwd_complex_formation
   KLMA 60442 folding => r 0730 3 fwd complex  (cytoplasm)

11117. r_0730_3_rvs_complex_formation
   KLMA 60442 folding => r 0730 3 rvs complex  (cytoplasm)

11118. r_0730_6_fwd_complex_formation
   KLMA 10511 folding => r 0730 6 fwd complex  (cytoplasm)

11119. r_0730_6_rvs_complex_formation
   KLMA 10511 folding => r 0730 6 rvs complex  (cytoplasm)

11120. r_0730_7_fwd_complex_formation
   KLMA 30450 folding => r 0730 7 fwd complex  (cytoplasm)

11121. r_0730_7_rvs_complex_formation
   KLMA 30450 folding => r 0730 7 rvs complex  (cytoplasm)

11122. r_0731_2_complex_formation
   KLMA 60442 folding => r 0731 2 complex  (cytoplasm)

11123. r_0736_complex_formation
   KLMA 40362 folding => r 0736 complex  (cytoplasm)

11124. r_0737_complex_formation
   KLMA 30435 folding => r 0737 complex  (cytoplasm)

11125. r_0739_complex_formation
   KLMA 50024 folding => r 0739 complex  (cytoplasm)

11126. r_0740_complex_formation
   KLMA 50178 folding => r 0740 complex  (cytoplasm)

11127. r_0742_complex_formation
   KLMA 40362 folding => r 0742 complex  (cytoplasm)

11128. r_0745_fwd_complex_formation
   KLMA 60434 folding => r 0745 fwd complex  (cytoplasm)

11129. r_0745_rvs_complex_formation
   KLMA 60434 folding => r 0745 rvs complex  (cytoplasm)

11130. r_0746_fwd_complex_formation
   KLMA 60434 folding => r 0746 fwd complex  (cytoplasm)

11131. r_0746_rvs_complex_formation
   KLMA 60434 folding => r 0746 rvs complex  (cytoplasm)

11132. r_0747_complex_formation
   KLMA 30168 folding => r 0747 complex  (cytoplasm)

11133. r_0750_4_fwd_complex_formation
   KLMA 10742 folding => r 0750 4 fwd complex  (cytoplasm)

11134. r_0750_4_rvs_complex_formation
   KLMA 10742 folding => r 0750 4 rvs complex  (cytoplasm)

11135. r_0750_5_fwd_complex_formation
   KLMA 20672 folding => r 0750 5 fwd complex  (cytoplasm)

11136. r_0750_5_rvs_complex_formation
   KLMA 20672 folding => r 0750 5 rvs complex  (cytoplasm)

11137. r_0753_1_complex_formation
   KLMA 50328 folding => r 0753 1 complex  (cytoplasm)

11138. r_0753_2_complex_formation
   KLMA 20827 folding => r 0753 2 complex  (cytoplasm)

11139. r_0753_3_complex_formation
   KLMA 20834 folding => r 0753 3 complex  (cytoplasm)

11140. r_0753_4_complex_formation
   KLMA 80318 folding => r 0753 4 complex  (cytoplasm)

11141. r_0754_complex_formation
   KLMA 50117 folding => r 0754 complex  (cytoplasm)

11142. r_0759_1_complex_formation
   KLMA 20153 folding => r 0759 1 complex  (cytoplasm)

11143. r_0760_1_complex_formation
   KLMA 20153 folding => r 0760 1 complex  (cytoplasm)

11144. r_0761_2_fwd_complex_formation
   KLMA 50084 folding => r 0761 2 fwd complex  (cytoplasm)

11145. r_0761_2_rvs_complex_formation
   KLMA 50084 folding => r 0761 2 rvs complex  (cytoplasm)

11146. r_0762_complex_formation
   KLMA 40338 folding => r 0762 complex  (cytoplasm)

11147. r_0763_complex_formation
   KLMA 20552 folding => r 0763 complex  (cytoplasm)

11148. r_0768_fwd_complex_formation
   KLMA 80165 folding => r 0768 fwd complex  (cytoplasm)

11149. r_0768_rvs_complex_formation
   KLMA 80165 folding => r 0768 rvs complex  (cytoplasm)

11150. r_0769_fwd_complex_formation
   KLMA 50038 folding => r 0769 fwd complex  (cytoplasm)

11151. r_0769_rvs_complex_formation
   KLMA 50038 folding => r 0769 rvs complex  (cytoplasm)

11152. r_0772_fwd_complex_formation
   KLMA 20413 folding => r 0772 fwd complex  (cytoplasm)

11153. r_0772_rvs_complex_formation
   KLMA 20413 folding => r 0772 rvs complex  (cytoplasm)

11154. r_0773_fwd_complex_formation
   KLMA 50477 folding => r 0773 fwd complex  (cytoplasm)

11155. r_0773_rvs_complex_formation
   KLMA 50477 folding => r 0773 rvs complex  (cytoplasm)

11156. r_0774_4_fwd_complex_formation
   KLMA 10742 folding => r 0774 4 fwd complex  (cytoplasm)

11157. r_0774_4_rvs_complex_formation
   KLMA 10742 folding => r 0774 4 rvs complex  (cytoplasm)

11158. r_0774_5_fwd_complex_formation
   KLMA 20672 folding => r 0774 5 fwd complex  (cytoplasm)

11159. r_0774_5_rvs_complex_formation
   KLMA 20672 folding => r 0774 5 rvs complex  (cytoplasm)

11160. r_0775_fwd_complex_formation
   KLMA 20753 folding => r 0775 fwd complex  (cytoplasm)

11161. r_0775_rvs_complex_formation
   KLMA 20753 folding => r 0775 rvs complex  (cytoplasm)

11162. r_0776_4_fwd_complex_formation
   KLMA 10742 folding => r 0776 4 fwd complex  (cytoplasm)

11163. r_0776_4_rvs_complex_formation
   KLMA 10742 folding => r 0776 4 rvs complex  (cytoplasm)

11164. r_0776_5_fwd_complex_formation
   KLMA 20672 folding => r 0776 5 fwd complex  (cytoplasm)

11165. r_0776_5_rvs_complex_formation
   KLMA 20672 folding => r 0776 5 rvs complex  (cytoplasm)

11166. r_0777_4_fwd_complex_formation
   KLMA 10742 folding => r 0777 4 fwd complex  (cytoplasm)

11167. r_0777_4_rvs_complex_formation
   KLMA 10742 folding => r 0777 4 rvs complex  (cytoplasm)

11168. r_0777_5_fwd_complex_formation
   KLMA 20672 folding => r 0777 5 fwd complex  (cytoplasm)

11169. r_0777_5_rvs_complex_formation
   KLMA 20672 folding => r 0777 5 rvs complex  (cytoplasm)

11170. r_0778_4_fwd_complex_formation
   KLMA 10742 folding => r 0778 4 fwd complex  (cytoplasm)

11171. r_0778_4_rvs_complex_formation
   KLMA 10742 folding => r 0778 4 rvs complex  (cytoplasm)

11172. r_0778_5_fwd_complex_formation
   KLMA 20672 folding => r 0778 5 fwd complex  (cytoplasm)

11173. r_0778_5_rvs_complex_formation
   KLMA 20672 folding => r 0778 5 rvs complex  (cytoplasm)

11174. r_0779_4_fwd_complex_formation
   KLMA 10742 folding => r 0779 4 fwd complex  (cytoplasm)

11175. r_0779_4_rvs_complex_formation
   KLMA 10742 folding => r 0779 4 rvs complex  (cytoplasm)

11176. r_0779_5_fwd_complex_formation
   KLMA 20672 folding => r 0779 5 fwd complex  (cytoplasm)

11177. r_0779_5_rvs_complex_formation
   KLMA 20672 folding => r 0779 5 rvs complex  (cytoplasm)

11178. r_0780_4_fwd_complex_formation
   KLMA 10742 folding => r 0780 4 fwd complex  (cytoplasm)

11179. r_0780_4_rvs_complex_formation
   KLMA 10742 folding => r 0780 4 rvs complex  (cytoplasm)

11180. r_0780_5_fwd_complex_formation
   KLMA 20672 folding => r 0780 5 fwd complex  (cytoplasm)

11181. r_0780_5_rvs_complex_formation
   KLMA 20672 folding => r 0780 5 rvs complex  (cytoplasm)

11182. r_0781_4_fwd_complex_formation
   KLMA 10742 folding => r 0781 4 fwd complex  (cytoplasm)

11183. r_0781_4_rvs_complex_formation
   KLMA 10742 folding => r 0781 4 rvs complex  (cytoplasm)

11184. r_0781_5_fwd_complex_formation
   KLMA 20672 folding => r 0781 5 fwd complex  (cytoplasm)

11185. r_0781_5_rvs_complex_formation
   KLMA 20672 folding => r 0781 5 rvs complex  (cytoplasm)

11186. r_0782_4_fwd_complex_formation
   KLMA 10742 folding => r 0782 4 fwd complex  (cytoplasm)

11187. r_0782_4_rvs_complex_formation
   KLMA 10742 folding => r 0782 4 rvs complex  (cytoplasm)

11188. r_0782_5_fwd_complex_formation
   KLMA 20672 folding => r 0782 5 fwd complex  (cytoplasm)

11189. r_0782_5_rvs_complex_formation
   KLMA 20672 folding => r 0782 5 rvs complex  (cytoplasm)

11190. r_0783_4_fwd_complex_formation
   KLMA 10742 folding => r 0783 4 fwd complex  (cytoplasm)

11191. r_0783_4_rvs_complex_formation
   KLMA 10742 folding => r 0783 4 rvs complex  (cytoplasm)

11192. r_0783_5_fwd_complex_formation
   KLMA 20672 folding => r 0783 5 fwd complex  (cytoplasm)

11193. r_0783_5_rvs_complex_formation
   KLMA 20672 folding => r 0783 5 rvs complex  (cytoplasm)

11194. r_0784_fwd_complex_formation
   KLMA 40148 folding => r 0784 fwd complex  (cytoplasm)

11195. r_0784_rvs_complex_formation
   KLMA 40148 folding => r 0784 rvs complex  (cytoplasm)

11196. r_0785_1_fwd_complex_formation
   KLMA 40102 folding => r 0785 1 fwd complex  (cytoplasm)

11197. r_0785_1_rvs_complex_formation
   KLMA 40102 folding => r 0785 1 rvs complex  (cytoplasm)

11198. r_0785_2_fwd_complex_formation
   KLMA 40220 folding => r 0785 2 fwd complex  (cytoplasm)

11199. r_0785_2_rvs_complex_formation
   KLMA 40220 folding => r 0785 2 rvs complex  (cytoplasm)

11200. r_0785_3_fwd_complex_formation
   KLMA 80306 folding => r 0785 3 fwd complex  (cytoplasm)

11201. r_0785_3_rvs_complex_formation
   KLMA 80306 folding => r 0785 3 rvs complex  (cytoplasm)

11202. r_0785_6_fwd_complex_formation
   KLMA 50315 folding => r 0785 6 fwd complex  (cytoplasm)

11203. r_0785_6_rvs_complex_formation
   KLMA 50315 folding => r 0785 6 rvs complex  (cytoplasm)

11204. r_0786_4_fwd_complex_formation
   KLMA 10742 folding => r 0786 4 fwd complex  (cytoplasm)

11205. r_0786_4_rvs_complex_formation
   KLMA 10742 folding => r 0786 4 rvs complex  (cytoplasm)

11206. r_0786_5_fwd_complex_formation
   KLMA 20672 folding => r 0786 5 fwd complex  (cytoplasm)

11207. r_0786_5_rvs_complex_formation
   KLMA 20672 folding => r 0786 5 rvs complex  (cytoplasm)

11208. r_0787_4_fwd_complex_formation
   KLMA 10742 folding => r 0787 4 fwd complex  (cytoplasm)

11209. r_0787_4_rvs_complex_formation
   KLMA 10742 folding => r 0787 4 rvs complex  (cytoplasm)

11210. r_0787_5_fwd_complex_formation
   KLMA 20672 folding => r 0787 5 fwd complex  (cytoplasm)

11211. r_0787_5_rvs_complex_formation
   KLMA 20672 folding => r 0787 5 rvs complex  (cytoplasm)

11212. r_0788_4_fwd_complex_formation
   KLMA 10742 folding => r 0788 4 fwd complex  (cytoplasm)

11213. r_0788_4_rvs_complex_formation
   KLMA 10742 folding => r 0788 4 rvs complex  (cytoplasm)

11214. r_0788_5_fwd_complex_formation
   KLMA 20672 folding => r 0788 5 fwd complex  (cytoplasm)

11215. r_0788_5_rvs_complex_formation
   KLMA 20672 folding => r 0788 5 rvs complex  (cytoplasm)

11216. r_0789_4_fwd_complex_formation
   KLMA 10742 folding => r 0789 4 fwd complex  (cytoplasm)

11217. r_0789_4_rvs_complex_formation
   KLMA 10742 folding => r 0789 4 rvs complex  (cytoplasm)

11218. r_0789_5_fwd_complex_formation
   KLMA 20672 folding => r 0789 5 fwd complex  (cytoplasm)

11219. r_0789_5_rvs_complex_formation
   KLMA 20672 folding => r 0789 5 rvs complex  (cytoplasm)

11220. r_0790_4_fwd_complex_formation
   KLMA 10742 folding => r 0790 4 fwd complex  (cytoplasm)

11221. r_0790_4_rvs_complex_formation
   KLMA 10742 folding => r 0790 4 rvs complex  (cytoplasm)

11222. r_0790_5_fwd_complex_formation
   KLMA 20672 folding => r 0790 5 fwd complex  (cytoplasm)

11223. r_0790_5_rvs_complex_formation
   KLMA 20672 folding => r 0790 5 rvs complex  (cytoplasm)

11224. r_0791_4_fwd_complex_formation
   KLMA 10742 folding => r 0791 4 fwd complex  (cytoplasm)

11225. r_0791_4_rvs_complex_formation
   KLMA 10742 folding => r 0791 4 rvs complex  (cytoplasm)

11226. r_0791_5_fwd_complex_formation
   KLMA 20672 folding => r 0791 5 fwd complex  (cytoplasm)

11227. r_0791_5_rvs_complex_formation
   KLMA 20672 folding => r 0791 5 rvs complex  (cytoplasm)

11228. r_0792_4_fwd_complex_formation
   KLMA 10742 folding => r 0792 4 fwd complex  (cytoplasm)

11229. r_0792_4_rvs_complex_formation
   KLMA 10742 folding => r 0792 4 rvs complex  (cytoplasm)

11230. r_0792_5_fwd_complex_formation
   KLMA 20672 folding => r 0792 5 fwd complex  (cytoplasm)

11231. r_0792_5_rvs_complex_formation
   KLMA 20672 folding => r 0792 5 rvs complex  (cytoplasm)

11232. r_0793_4_fwd_complex_formation
   KLMA 10742 folding => r 0793 4 fwd complex  (cytoplasm)

11233. r_0793_4_rvs_complex_formation
   KLMA 10742 folding => r 0793 4 rvs complex  (cytoplasm)

11234. r_0793_5_fwd_complex_formation
   KLMA 20672 folding => r 0793 5 fwd complex  (cytoplasm)

11235. r_0793_5_rvs_complex_formation
   KLMA 20672 folding => r 0793 5 rvs complex  (cytoplasm)

11236. r_0794_4_fwd_complex_formation
   KLMA 10742 folding => r 0794 4 fwd complex  (cytoplasm)

11237. r_0794_4_rvs_complex_formation
   KLMA 10742 folding => r 0794 4 rvs complex  (cytoplasm)

11238. r_0794_5_fwd_complex_formation
   KLMA 20672 folding => r 0794 5 fwd complex  (cytoplasm)

11239. r_0794_5_rvs_complex_formation
   KLMA 20672 folding => r 0794 5 rvs complex  (cytoplasm)

11240. r_0795_4_fwd_complex_formation
   KLMA 10742 folding => r 0795 4 fwd complex  (cytoplasm)

11241. r_0795_4_rvs_complex_formation
   KLMA 10742 folding => r 0795 4 rvs complex  (cytoplasm)

11242. r_0795_5_fwd_complex_formation
   KLMA 20672 folding => r 0795 5 fwd complex  (cytoplasm)

11243. r_0795_5_rvs_complex_formation
   KLMA 20672 folding => r 0795 5 rvs complex  (cytoplasm)

11244. r_0796_4_fwd_complex_formation
   KLMA 10742 folding => r 0796 4 fwd complex  (cytoplasm)

11245. r_0796_4_rvs_complex_formation
   KLMA 10742 folding => r 0796 4 rvs complex  (cytoplasm)

11246. r_0796_5_fwd_complex_formation
   KLMA 20672 folding => r 0796 5 fwd complex  (cytoplasm)

11247. r_0796_5_rvs_complex_formation
   KLMA 20672 folding => r 0796 5 rvs complex  (cytoplasm)

11248. r_0797_4_fwd_complex_formation
   KLMA 10742 folding => r 0797 4 fwd complex  (cytoplasm)

11249. r_0797_4_rvs_complex_formation
   KLMA 10742 folding => r 0797 4 rvs complex  (cytoplasm)

11250. r_0797_5_fwd_complex_formation
   KLMA 20672 folding => r 0797 5 fwd complex  (cytoplasm)

11251. r_0797_5_rvs_complex_formation
   KLMA 20672 folding => r 0797 5 rvs complex  (cytoplasm)

11252. r_0798_1_complex_formation
   KLMA 50328 folding => r 0798 1 complex  (cytoplasm)

11253. r_0798_2_complex_formation
   KLMA 20827 folding => r 0798 2 complex  (cytoplasm)

11254. r_0798_3_complex_formation
   KLMA 20834 folding => r 0798 3 complex  (cytoplasm)

11255. r_0798_4_complex_formation
   KLMA 80318 folding => r 0798 4 complex  (cytoplasm)

11256. r_0799_complex_formation
   KLMA 20597 folding => r 0799 complex  (cytoplasm)

11257. r_0800_1_fwd_complex_formation
   KLMA 20153 folding => r 0800 1 fwd complex  (cytoplasm)

11258. r_0800_1_rvs_complex_formation
   KLMA 20153 folding => r 0800 1 rvs complex  (cytoplasm)

11259. r_0800_3_fwd_complex_formation
   KLMA 20259 folding => r 0800 3 fwd complex  (cytoplasm)

11260. r_0800_3_rvs_complex_formation
   KLMA 20259 folding => r 0800 3 rvs complex  (cytoplasm)

11261. r_0800_4_fwd_complex_formation
   KLMA 50151 folding => r 0800 4 fwd complex  (cytoplasm)

11262. r_0800_4_rvs_complex_formation
   KLMA 50151 folding => r 0800 4 rvs complex  (cytoplasm)

11263. r_0801_4_fwd_complex_formation
   KLMA 10742 folding => r 0801 4 fwd complex  (cytoplasm)

11264. r_0801_4_rvs_complex_formation
   KLMA 10742 folding => r 0801 4 rvs complex  (cytoplasm)

11265. r_0801_5_fwd_complex_formation
   KLMA 20672 folding => r 0801 5 fwd complex  (cytoplasm)

11266. r_0801_5_rvs_complex_formation
   KLMA 20672 folding => r 0801 5 rvs complex  (cytoplasm)

11267. r_0802_4_fwd_complex_formation
   KLMA 10742 folding => r 0802 4 fwd complex  (cytoplasm)

11268. r_0802_4_rvs_complex_formation
   KLMA 10742 folding => r 0802 4 rvs complex  (cytoplasm)

11269. r_0802_5_fwd_complex_formation
   KLMA 20672 folding => r 0802 5 fwd complex  (cytoplasm)

11270. r_0802_5_rvs_complex_formation
   KLMA 20672 folding => r 0802 5 rvs complex  (cytoplasm)

11271. r_0803_4_fwd_complex_formation
   KLMA 10742 folding => r 0803 4 fwd complex  (cytoplasm)

11272. r_0803_4_rvs_complex_formation
   KLMA 10742 folding => r 0803 4 rvs complex  (cytoplasm)

11273. r_0803_5_fwd_complex_formation
   KLMA 20672 folding => r 0803 5 fwd complex  (cytoplasm)

11274. r_0803_5_rvs_complex_formation
   KLMA 20672 folding => r 0803 5 rvs complex  (cytoplasm)

11275. r_0804_4_fwd_complex_formation
   KLMA 10742 folding => r 0804 4 fwd complex  (cytoplasm)

11276. r_0804_4_rvs_complex_formation
   KLMA 10742 folding => r 0804 4 rvs complex  (cytoplasm)

11277. r_0804_5_fwd_complex_formation
   KLMA 20672 folding => r 0804 5 fwd complex  (cytoplasm)

11278. r_0804_5_rvs_complex_formation
   KLMA 20672 folding => r 0804 5 rvs complex  (cytoplasm)

11279. r_0805_complex_formation
   KLMA 50067 folding => r 0805 complex  (cytoplasm)

11280. r_0806_complex_formation
   KLMA 50067 folding => r 0806 complex  (cytoplasm)

11281. r_0807_1_complex_formation
   KLMA 50328 folding => r 0807 1 complex  (cytoplasm)

11282. r_0807_2_complex_formation
   KLMA 20827 folding => r 0807 2 complex  (cytoplasm)

11283. r_0807_3_complex_formation
   KLMA 20834 folding => r 0807 3 complex  (cytoplasm)

11284. r_0807_4_complex_formation
   KLMA 80318 folding => r 0807 4 complex  (cytoplasm)

11285. r_0808_fwd_complex_formation
   KLMA 50067 folding => r 0808 fwd complex  (cytoplasm)

11286. r_0808_rvs_complex_formation
   KLMA 50067 folding => r 0808 rvs complex  (cytoplasm)

11287. r_0809_fwd_complex_formation
   KLMA 50067 folding => r 0809 fwd complex  (cytoplasm)

11288. r_0809_rvs_complex_formation
   KLMA 50067 folding => r 0809 rvs complex  (cytoplasm)

11289. r_0810_1_fwd_complex_formation
   KLMA 20259 folding => r 0810 1 fwd complex  (cytoplasm)

11290. r_0810_1_rvs_complex_formation
   KLMA 20259 folding => r 0810 1 rvs complex  (cytoplasm)

11291. r_0810_2_fwd_complex_formation
   KLMA 50151 folding => r 0810 2 fwd complex  (cytoplasm)

11292. r_0810_2_rvs_complex_formation
   KLMA 50151 folding => r 0810 2 rvs complex  (cytoplasm)

11293. r_0811_2_complex_formation
   KLMA 50269 folding => r 0811 2 complex  (cytoplasm)

11294. r_0814_complex_formation
   KLMA 20046 folding => r 0814 complex  (cytoplasm)

11295. r_0815_complex_formation
   KLMA 70162 folding => r 0815 complex  (cytoplasm)

11296. r_0816_complex_formation
   KLMA 80344 folding + KLMA 30029 folding => r 0816 complex  (cytoplasm)

11297. r_0817_complex_formation
   KLMA 80344 folding + KLMA 30029 folding => r 0817 complex  (cytoplasm)

11298. r_0818_complex_formation
   KLMA 20454 folding => r 0818 complex  (cytoplasm)

11299. r_0819_complex_formation
   KLMA 70162 folding => r 0819 complex  (cytoplasm)

11300. r_0820_complex_formation
   KLMA 80099 folding => r 0820 complex  (cytoplasm)

11301. r_0821_complex_formation
   KLMA 80332 folding => r 0821 complex  (cytoplasm)

11302. r_0822_complex_formation
   KLMA 10819 folding => r 0822 complex  (cytoplasm)

11303. r_0823_1_fwd_complex_formation
   KLMA 20153 folding => r 0823 1 fwd complex  (cytoplasm)

11304. r_0823_1_rvs_complex_formation
   KLMA 20153 folding => r 0823 1 rvs complex  (cytoplasm)

11305. r_0824_1_complex_formation
   KLMA 40107 folding => r 0824 1 complex  (cytoplasm)

11306. r_0824_2_complex_formation
   KLMA 20414 folding => r 0824 2 complex  (cytoplasm)

11307. r_0825_complex_formation
   KLMA 20046 folding => r 0825 complex  (cytoplasm)

11308. r_0826_complex_formation
   KLMA 40161 folding => r 0826 complex  (cytoplasm)

11309. r_0827_fwd_complex_formation
   KLMA 40161 folding => r 0827 fwd complex  (cytoplasm)

11310. r_0827_rvs_complex_formation
   KLMA 40161 folding => r 0827 rvs complex  (cytoplasm)

11311. r_0828_complex_formation
   KLMA 40161 folding => r 0828 complex  (cytoplasm)

11312. r_0829_fwd_complex_formation
   KLMA 40161 folding => r 0829 fwd complex  (cytoplasm)

11313. r_0829_rvs_complex_formation
   KLMA 40161 folding => r 0829 rvs complex  (cytoplasm)

11314. r_0830_complex_formation
   KLMA 40161 folding => r 0830 complex  (cytoplasm)

11315. r_0831_complex_formation
   KLMA 30029 folding => r 0831 complex  (cytoplasm)

11316. r_0832_1_fwd_complex_formation
   KLMA 60130 folding => r 0832 1 fwd complex  (cytoplasm)

11317. r_0832_1_rvs_complex_formation
   KLMA 60130 folding => r 0832 1 rvs complex  (cytoplasm)

11318. r_0832_2_fwd_complex_formation
   KLMA 30029 folding => r 0832 2 fwd complex  (cytoplasm)

11319. r_0832_2_rvs_complex_formation
   KLMA 30029 folding => r 0832 2 rvs complex  (cytoplasm)

11320. r_0833_complex_formation
   KLMA 30203 folding => r 0833 complex  (cytoplasm)

11321. r_0834_1_complex_formation
   KLMA 40102 folding => r 0834 1 complex  (cytoplasm)

11322. r_0834_2_complex_formation
   KLMA 40220 folding => r 0834 2 complex  (cytoplasm)

11323. r_0834_3_complex_formation
   KLMA 80306 folding => r 0834 3 complex  (cytoplasm)

11324. r_0834_5_complex_formation
   KLMA 50315 folding => r 0834 5 complex  (cytoplasm)

11325. r_0835_1_complex_formation
   KLMA 40102 folding => r 0835 1 complex  (cytoplasm)

11326. r_0835_2_complex_formation
   KLMA 40220 folding => r 0835 2 complex  (cytoplasm)

11327. r_0835_3_complex_formation
   KLMA 80306 folding => r 0835 3 complex  (cytoplasm)

11328. r_0836_complex_formation
   KLMA 80339 folding => r 0836 complex  (cytoplasm)

11329. r_0837_complex_formation
   KLMA 30556 folding => r 0837 complex  (cytoplasm)

11330. r_0838_4_complex_formation
   KLMA 10742 folding => r 0838 4 complex  (cytoplasm)

11331. r_0838_5_complex_formation
   KLMA 20672 folding => r 0838 5 complex  (cytoplasm)

11332. r_0839_fwd_complex_formation
   KLMA 40198 folding => r 0839 fwd complex  (cytoplasm)

11333. r_0839_rvs_complex_formation
   KLMA 40198 folding => r 0839 rvs complex  (cytoplasm)

11334. r_0840_fwd_complex_formation
   KLMA 60029 folding => r 0840 fwd complex  (cytoplasm)

11335. r_0840_rvs_complex_formation
   KLMA 60029 folding => r 0840 rvs complex  (cytoplasm)

11336. r_0841_complex_formation
   KLMA 70385 folding => r 0841 complex  (cytoplasm)

11337. r_0844_complex_formation
   KLMA 40378 folding => r 0844 complex  (cytoplasm)

11338. r_0845_complex_formation
   KLMA 40378 folding => r 0845 complex  (cytoplasm)

11339. r_0846_complex_formation
   KLMA 60176 folding => r 0846 complex  (cytoplasm)

11340. r_0848_fwd_complex_formation
   KLMA 10682 folding => r 0848 fwd complex  (cytoplasm)

11341. r_0848_rvs_complex_formation
   KLMA 10682 folding => r 0848 rvs complex  (cytoplasm)

11342. r_0849_1_complex_formation
   KLMA 20354 folding => r 0849 1 complex  (cytoplasm)

11343. r_0849_2_complex_formation
   KLMA 80406 folding => r 0849 2 complex  (cytoplasm)

11344. r_0850_1_complex_formation
   KLMA 10483 folding => r 0850 1 complex  (cytoplasm)

11345. r_0852_complex_formation
   KLMA 80348 folding => r 0852 complex  (cytoplasm)

11346. r_0853_fwd_complex_formation
   KLMA 10682 folding => r 0853 fwd complex  (cytoplasm)

11347. r_0853_rvs_complex_formation
   KLMA 10682 folding => r 0853 rvs complex  (cytoplasm)

11348. r_0854_1_complex_formation
   KLMA 60032 folding => r 0854 1 complex  (cytoplasm)

11349. r_0854_2_complex_formation
   KLMA 30641 folding => r 0854 2 complex  (cytoplasm)

11350. r_0857_2_complex_formation
   KLMA 40007 folding => r 0857 2 complex  (cytoplasm)

11351. r_0857_3_complex_formation
   KLMA 40018 folding => r 0857 3 complex  (cytoplasm)

11352. r_0858_1_fwd_complex_formation
   KLMA 10673 folding => r 0858 1 fwd complex  (cytoplasm)

11353. r_0858_1_rvs_complex_formation
   KLMA 10673 folding => r 0858 1 rvs complex  (cytoplasm)

11354. r_0858_2_fwd_complex_formation
   KLMA 20407 folding => r 0858 2 fwd complex  (cytoplasm)

11355. r_0858_2_rvs_complex_formation
   KLMA 20407 folding => r 0858 2 rvs complex  (cytoplasm)

11356. r_0859_1_complex_formation
   KLMA 30403 folding => r 0859 1 complex  (cytoplasm)

11357. r_0859_2_complex_formation
   KLMA 50349 folding => r 0859 2 complex  (cytoplasm)

11358. r_0861_2_complex_formation
   KLMA 30149 folding => r 0861 2 complex  (cytoplasm)

11359. r_0862_2_complex_formation
   KLMA 30149 folding => r 0862 2 complex  (cytoplasm)

11360. r_0864_complex_formation
   KLMA 20370 folding => r 0864 complex  (cytoplasm)

11361. r_0865_complex_formation
   KLMA 30154 folding => r 0865 complex  (cytoplasm)

11362. r_0925_1_complex_formation
   KLMA 40487 folding => r 0925 1 complex  (cytoplasm)

11363. r_0925_2_complex_formation
   KLMA 20566 folding => r 0925 2 complex  (cytoplasm)

11364. r_0926_1_complex_formation
   KLMA 40487 folding => r 0926 1 complex  (cytoplasm)

11365. r_0926_2_complex_formation
   KLMA 20566 folding => r 0926 2 complex  (cytoplasm)

11366. r_0927_complex_formation
   KLMA 40552 folding => r 0927 complex  (cytoplasm)

11367. r_0928_complex_formation
   KLMA 30047 folding => r 0928 complex  (cytoplasm)

11368. r_0929_complex_formation
   KLMA 40552 folding => r 0929 complex  (cytoplasm)

11369. r_0930_complex_formation
   KLMA 30047 folding => r 0930 complex  (cytoplasm)

11370. r_0931_1_fwd_complex_formation
   KLMA 60222 folding => r 0931 1 fwd complex  (cytoplasm)

11371. r_0931_1_rvs_complex_formation
   KLMA 60222 folding => r 0931 1 rvs complex  (cytoplasm)

11372. r_0932_complex_formation
   KLMA 50467 folding => r 0932 complex  (cytoplasm)

11373. r_0934_complex_formation
   KLMA 70404 folding => r 0934 complex  (cytoplasm)

11374. r_0935_complex_formation
   KLMA 70349 folding => r 0935 complex  (cytoplasm)

11375. r_0936_2_complex_formation
   KLMA 80301 folding => r 0936 2 complex  (cytoplasm)

11376. r_0937_complex_formation
   KLMA 30523 folding => r 0937 complex  (cytoplasm)

11377. r_0938_complex_formation
   KLMA 20629 folding => r 0938 complex  (cytoplasm)

11378. r_0939_complex_formation
   KLMA 50270 folding => r 0939 complex  (cytoplasm)

11379. r_0940_fwd_complex_formation
   KLMA 50270 folding => r 0940 fwd complex  (cytoplasm)

11380. r_0940_rvs_complex_formation
   KLMA 50270 folding => r 0940 rvs complex  (cytoplasm)

11381. r_0941_fwd_complex_formation
   KLMA 40225 folding => r 0941 fwd complex  (cytoplasm)

11382. r_0941_rvs_complex_formation
   KLMA 40225 folding => r 0941 rvs complex  (cytoplasm)

11383. r_0942_fwd_complex_formation
   KLMA 40225 folding => r 0942 fwd complex  (cytoplasm)

11384. r_0942_rvs_complex_formation
   KLMA 40225 folding => r 0942 rvs complex  (cytoplasm)

11385. r_0943_fwd_complex_formation
   KLMA 60282 folding => r 0943 fwd complex  (cytoplasm)

11386. r_0943_rvs_complex_formation
   KLMA 60282 folding => r 0943 rvs complex  (cytoplasm)

11387. r_0944_1_complex_formation
   KLMA 10714 folding => r 0944 1 complex  (cytoplasm)

11388. r_0944_2_complex_formation
   KLMA 30504 folding => r 0944 2 complex  (cytoplasm)

11389. r_0945_complex_formation
   KLMA 50241 folding => r 0945 complex  (cytoplasm)

11390. r_0946_complex_formation
   KLMA 30365 folding => r 0946 complex  (cytoplasm)

11391. r_0947_1_complex_formation
   KLMA 70278 folding => r 0947 1 complex  (cytoplasm)

11392. r_0947_2_complex_formation
   KLMA 50241 folding => r 0947 2 complex  (cytoplasm)

11393. r_0948_1_complex_formation
   KLMA 10714 folding => r 0948 1 complex  (cytoplasm)

11394. r_0948_2_complex_formation
   KLMA 30504 folding => r 0948 2 complex  (cytoplasm)

11395. r_0949_1_complex_formation
   KLMA 10714 folding => r 0949 1 complex  (cytoplasm)

11396. r_0949_2_complex_formation
   KLMA 30504 folding => r 0949 2 complex  (cytoplasm)

11397. r_0950_complex_formation
   KLMA 30726 folding => r 0950 complex  (cytoplasm)

11398. r_0951_complex_formation
   KLMA 70102 folding => r 0951 complex  (cytoplasm)

11399. r_0954_complex_formation
   KLMA 30282 folding => r 0954 complex  (cytoplasm)

11400. r_0955_complex_formation
   KLMA 40046 folding => r 0955 complex  (cytoplasm)

11401. r_0956_complex_formation
   KLMA 50347 folding => r 0956 complex  (cytoplasm)

11402. r_0957_complex_formation
   KLMA 50347 folding => r 0957 complex  (cytoplasm)

11403. r_0958_complex_formation
   KLMA 40268 folding => r 0958 complex  (cytoplasm)

11404. r_0961_fwd_complex_formation
   KLMA 70249 folding => r 0961 fwd complex  (cytoplasm)

11405. r_0961_rvs_complex_formation
   KLMA 70249 folding => r 0961 rvs complex  (cytoplasm)

11406. r_0962_fwd_complex_formation
   KLMA 70249 folding => r 0962 fwd complex  (cytoplasm)

11407. r_0962_rvs_complex_formation
   KLMA 70249 folding => r 0962 rvs complex  (cytoplasm)

11408. r_0963_1_complex_formation
   KLMA 30643 folding => r 0963 1 complex  (cytoplasm)

11409. r_0964_complex_formation
   KLMA 60261 folding => r 0964 complex  (cytoplasm)

11410. r_0966_complex_formation
   KLMA 40046 folding => r 0966 complex  (cytoplasm)

11411. r_0967_1_complex_formation
   KLMA 30643 folding => r 0967 1 complex  (cytoplasm)

11412. r_0968_complex_formation
   KLMA 60261 folding => r 0968 complex  (cytoplasm)